One subsystem of AGORA2 Escherichia coli UMN026, a genome-scale metabolic model of Escherichia coli UMN026, version 2.01: 17 reactions and 23 genes.

1. Formate Dehydrogenase, EC 1.2.1.2
   Formate + NAD+ -> CO2 + NADH  (cytosol)
   Genes: ECUMN_1730 or ECUMN_1727 or ECUMN_1729 or ECUMN_1755 or ECUMN_4424 or ECUMN_4422 or ECUMN_4423 or ECUMN_4426

2. Glycolaldehyde dehydrogenase, EC 1.2.1.21
   glycolaldehyde + H2O + NAD+ <-> glycolate + 2 H+ + NADH  (cytosol)
   Genes: ECUMN_1663

3. Glycolate oxidase, EC 1.1.3.15
   glycolate + O2 -> glyoxylate + Hydrogen peroxide  (cytosol)
   Genes: ECUMN_3455 and unknown gene

4. glyoxalate carboligase, EC 4.1.1.47
   2 glyoxylate + H+ -> 2-Hydroxy-3-oxopropanoate + CO2  (cytosol)
   Genes: ECUMN_0548

5. hydroxypyruvate isomerase, EC 5.3.1.22
   3-hydroxypyruvate <-> 2-Hydroxy-3-oxopropanoate  (cytosol)
   Genes: ECUMN_0549

6. tartronate semialdehyde reductase irreversible
   2-Hydroxy-3-oxopropanoate + H+ + NADH -> D-glycerate + NAD+  (cytosol)
   Genes: ECUMN_3607 or ECUMN_0550

7. tartronate semialdehyde reductase, NADP, EC 1.1.1.60
   2-Hydroxy-3-oxopropanoate + H+ + NADPH <-> D-glycerate + NADP+  (cytosol)
   Genes: ECUMN_0550 or ECUMN_3607

8. Glyoxylate synthase, reversible, EC 2.3.3.9
   CoA + H+ + L-malate <-> Acetyl-CoA + glyoxylate + H2O  (cytosol)
   Genes: 585056.7.3628_45.peg or 585056.7.4704_44.peg

9. Glycolate oxidase, EC 1.1.3.15
   glycolate + Ubiquinone-8 -> glyoxylate + Ubiquinol-8  (cytosol)
   Genes: ECUMN_3453 and ECUMN_3455 and ECUMN_3454

10. Glycolate oxidase, EC 1.1.3.15
   glycolate + Menaquinone 8 -> glyoxylate + Menaquinol 8  (cytosol)
   Genes: ECUMN_3455 and ECUMN_3453 and ECUMN_3454

11. Glycolate oxidase, EC 1.1.3.15
   2-Demethylmenaquinone 8 + glycolate -> 2-Demethylmenaquinol 8 + glyoxylate  (cytosol)
   Genes: ECUMN_3453 and ECUMN_3455 and ECUMN_3454

12. lacaldehyde reductase (S-propane-1,2-diol forming), EC 1.1.1.77
   H+ + (S)-lactaldehyde + NADH <-> (S)-propane-1,2-diol + NAD+  (cytosol)
   Genes: ECUMN_3128

13. Phosphoglycolate Phosphatase, EC 3.1.3.18
   2-phosphonatoglycolate(3-) + H2O -> glycolate + phosphate  (cytosol)
   Genes: ECUMN_3843

14. (R,R)-tartrate carboxy-lyase (D-glycerate-forming), irreversible
   H+ + L-tartrate -> CO2 + D-glycerate  (cytosol)
   Genes: ECUMN_2090 and ECUMN_2090

15. L(+)-tartrate dehydratase, EC 4.2.1.32
   L-tartrate -> H2O + Oxaloacetate  (cytosol)
   Genes: ECUMN_3545 or ECUMN_3544

16. tartrate dehydrogenase, EC 1.1.1.93
   NAD+ + L-tartrate <-> H+ + NADH + Oxaloglycolate  (cytosol)
   Genes: ECUMN_2090 and ECUMN_2090

17. meso-Tartaric acid:NAD+ oxidoreductase, EC 1.1.1.93
   NAD+ + meso-Tartrate <-> H+ + NADH + Oxaloglycolate  (cytosol)
   Genes: ECUMN_2090 and ECUMN_2090

Genes: ECUMN_1730, ECUMN_1727, ECUMN_1729, ECUMN_1755, ECUMN_4424, ECUMN_4422, ECUMN_4423, ECUMN_4426, ECUMN_1663, ECUMN_0548, 585056.7.3628_45.peg, 585056.7.4704_44.peg, ECUMN_3455, ECUMN_3453, ECUMN_3454, ECUMN_0549, ECUMN_3128, ECUMN_3843, ECUMN_2090, ECUMN_3545, ECUMN_3544, ECUMN_3607, ECUMN_0550

Subsystem: Glyoxylate and dicarboxylate metabolism